# Nucleotide metabolism - Streptomyces albireticuli
KEGG pathway salj01232
Organism: Streptomyces albireticuli (Prokaryotes > Bacteria > Actinomycetota > Streptomyces)
Derived from the reference map by orthology, which does not show that the pathway is active here.
Class: Pathway map

## Deoxyribonucleotide biosynthesis, ADP/GDP/CDP/UDP => dATP/dGTP/dCTP/dUTP (module M00053, complete in this genome)
(1) ADP => dADP. dADP + Thioredoxin disulfide + H2O <=> Thioredoxin + ADP (R02017, EC 1.17.4.1). Catalysed by ribonucleoside-diphosphate reductase alpha chain: SMD11_1807, SMD11_2315; ribonucleoside-diphosphate reductase beta chain: SMD11_2316.
(2) dADP <=> dATP. ATP + dADP <=> ADP + dATP (R01137, EC 2.7.4.6). Catalysed by nucleoside-diphosphate kinase: SMD11_4533.
(3) New starting compound: GDP => dGDP. dGDP + Thioredoxin disulfide + H2O <=> GDP + Thioredoxin (R02019, EC 1.17.4.1). Catalysed by ribonucleoside-diphosphate reductase alpha chain: SMD11_1807, SMD11_2315; ribonucleoside-diphosphate reductase beta chain: SMD11_2316.
(4) dGDP <=> dGTP. ATP + dGDP <=> ADP + dGTP (R01857, EC 2.7.4.6). Catalysed by nucleoside-diphosphate kinase: SMD11_4533.
(5) New starting compound: CDP => dCDP. dCDP + Thioredoxin disulfide + H2O <=> Thioredoxin + CDP (R02024, EC 1.17.4.1). Catalysed by ribonucleoside-diphosphate reductase alpha chain: SMD11_1807, SMD11_2315; ribonucleoside-diphosphate reductase beta chain: SMD11_2316.
(6) dCDP <=> dCTP. ATP + dCDP <=> ADP + dCTP (R02326, EC 2.7.4.6). Catalysed by nucleoside-diphosphate kinase: SMD11_4533.
(7) New starting compound: UDP <=> dUDP. dUDP + Thioredoxin disulfide + H2O <=> Thioredoxin + UDP (R02018, EC 1.17.4.1). Catalysed by ribonucleoside-diphosphate reductase alpha chain: SMD11_1807, SMD11_2315; ribonucleoside-diphosphate reductase beta chain: SMD11_2316.
(8) dUDP <=> dUTP. ATP + dUDP <=> ADP + dUTP (R02331, EC 2.7.4.6). Catalysed by nucleoside-diphosphate kinase: SMD11_4533.

## Pyrimidine deoxyribonucleotide biosynthesis, UDP => dTTP (module M00938, complete in this genome)
(1) UDP <=> dUDP. Reaction R02018 (SMD11_1807, SMD11_2315, SMD11_2316), as in step 7 of module M00053.
(2) dUDP <=> dUTP. Reaction R02331 (SMD11_4533), as in step 8 of module M00053.
(3) dUTP => dUMP. dUTP + H2O <=> dUMP + Diphosphate (R02100, EC 3.6.1.23). Catalysed by dUTP diphosphatase: dut (SMD11_1750).
(4) dUMP => dTMP. 5,10-Methylenetetrahydrofolate + dUMP + NADPH + H+ <=> Tetrahydrofolate + dTMP + NADP+ (R06613, EC 2.1.1.148). Catalysed by thymidylate synthase (FAD): SMD11_1222, SMD11_1860.
(5) dTMP => dTDP. ATP + dTMP <=> ADP + dTDP (R02094, EC 2.7.4.9). Catalysed by dTMP kinase: SMD11_3110.
(6) dTDP <=> dTTP. ATP + dTDP <=> ADP + dTTP (R02093, EC 2.7.4.6). Catalysed by nucleoside-diphosphate kinase: SMD11_4533.

## Guanine ribonucleotide biosynthesis, IMP => GDP,GTP (module M00050, complete in this genome)
(1) IMP => Xanthosine 5'-phosphate. IMP + NAD+ + H2O <=> Xanthosine 5'-phosphate + NADH + H+ (R01130, EC 1.1.1.205). Catalysed by IMP dehydrogenase: guaB (SMD11_3905), guaB (SMD11_3906).
(2) Xanthosine 5'-phosphate => GMP. ATP + Xanthosine 5'-phosphate + Ammonia <=> AMP + Diphosphate + GMP (R01230, EC 6.3.5.2). Catalysed by GMP synthase (glutamine-hydrolysing): guaA (SMD11_2721). Alternatively: ATP + Xanthosine 5'-phosphate + L-Glutamine + H2O <=> AMP + Diphosphate + GMP + L-Glutamate (R01231, EC 6.3.5.2). Catalysed by GMP synthase (glutamine-hydrolysing): guaA.
(3) GMP <=> GDP. ATP + GMP <=> ADP + GDP (R00332, EC 2.7.4.8). Catalysed by guanylate kinase: SMD11_5555.
(4) GDP <=> GTP. ATP + GDP <=> ADP + GTP (R00330, EC 2.7.4.6). Catalysed by nucleoside-diphosphate kinase: SMD11_4533.

## Pyrimidine ribonucleotide biosynthesis, UMP => UDP/UTP,CDP/CTP (module M00052, complete in this genome)
(1) UMP <=> UDP. ATP + UMP <=> ADP + UDP (R00158, EC 2.7.4.22). Catalysed by uridylate kinase: pyrH (SMD11_1949).
(2) UDP <=> UTP. ATP + UDP <=> ADP + UTP (R00156, EC 2.7.4.6). Catalysed by nucleoside-diphosphate kinase: SMD11_4533.
(3) UTP => CTP. ATP + UTP + Ammonia <=> ADP + Orthophosphate + CTP (R00571, EC 6.3.4.2). Catalysed by CTP synthase: SMD11_5232. Alternatively: ATP + UTP + L-Glutamine + H2O <=> ADP + Orthophosphate + CTP + L-Glutamate (R00573, EC 6.3.4.2). Catalysed by CTP synthase: SMD11_5232.
(4) CTP <=> CDP. ATP + CDP <=> ADP + CTP (R00570, EC 2.7.4.6). Catalysed by nucleoside-diphosphate kinase: SMD11_4533.

## Adenine ribonucleotide degradation, AMP => Urate (module M00958, complete in this genome)
(1) AMP => IMP. Reaction R00181. No gene is listed for this step.
(2) IMP => Inosine. IMP + H2O <=> Inosine + Orthophosphate (R01126, EC 3.1.3.5). Catalysed by 5'-nucleotidase: SMD11_2909; 5'-nucleotidase: nagD (SMD11_4353).
(3) From the substrate of step 1: AMP => Adenosine. AMP + H2O <=> Adenosine + Orthophosphate (R00183, EC 3.1.3.5). Catalysed by 5'-nucleotidase: SMD11_2909; 5'-nucleotidase: nagD.
(4) Adenosine => Inosine. Adenosine + H2O <=> Inosine + Ammonia (R01560, EC 3.5.4.4). Catalysed by adenosine deaminase: SMD11_2597, SMD11_3814; purine-nucleoside/S-methyl-5'-thioadenosine phosphorylase / adenosine deaminase: yfiH (SMD11_4973).
(5) Inosine <=> Hypoxanthine. Inosine + Orthophosphate <=> Hypoxanthine + alpha-D-Ribose 1-phosphate (R01863, EC 2.4.2.1). Catalysed by purine-nucleoside phosphorylase: punA (SMD11_2582); purine-nucleoside/S-methyl-5'-thioadenosine phosphorylase / adenosine deaminase: yfiH.
(6) Hypoxanthine => Xanthine. Hypoxanthine + NAD+ + H2O <=> Xanthine + NADH + H+ (R01768, EC 1.17.1.4). Catalysed by xanthine dehydrogenase YagR molybdenum-binding subunit: yagR (SMD11_5983), yagR (SMD11_6774); xanthine dehydrogenase YagS FAD-binding subunit: yagS (SMD11_5984), yagS (SMD11_6775); xanthine dehydrogenase YagT iron-sulfur-binding subunit: SMD11_5985, yagT (SMD11_6776).
(7) Xanthine => Urate. Xanthine + NAD+ + H2O <=> Urate + NADH + H+ (R02103, EC 1.17.1.4). Catalysed by xanthine dehydrogenase YagR molybdenum-binding subunit: yagR; xanthine dehydrogenase YagS FAD-binding subunit: yagS; xanthine dehydrogenase YagT iron-sulfur-binding subunit: SMD11_5985, yagT.

## Adenine ribonucleotide biosynthesis, IMP => ADP,ATP (module M00049, complete in this genome)
(1) IMP => N6-(1,2-Dicarboxyethyl)-AMP. GTP + IMP + L-Aspartate <=> GDP + Orthophosphate + N6-(1,2-Dicarboxyethyl)-AMP (R01135, EC 6.3.4.4). Catalysed by adenylosuccinate synthase: SMD11_3615.
(2) N6-(1,2-Dicarboxyethyl)-AMP => AMP. N6-(1,2-Dicarboxyethyl)-AMP <=> Fumarate + AMP (R01083, EC 4.3.2.2). Catalysed by adenylosuccinate lyase: purB (SMD11_5826), purB (SMD11_6616).
(3) AMP <=> ADP. ATP + AMP <=> 2 ADP (R00127, EC 2.7.4.3). Catalysed by adenylate kinase: SMD11_3852.
(4) ADP <=> ATP. ATP + NDP <=> ADP + Nucleoside triphosphate (R00331, EC 2.7.4.6). Catalysed by nucleoside-diphosphate kinase: SMD11_4533.

## Guanine ribonucleotide degradation, GMP => Urate (module M00959, partly present)
(1) GMP => Guanosine. GMP + H2O <=> Guanosine + Orthophosphate (R01227, EC 3.1.3.5). Catalysed by 5'-nucleotidase: SMD11_2909; 5'-nucleotidase: nagD.
(2) Guanosine <=> Guanine. Guanosine + Orthophosphate <=> Guanine + alpha-D-Ribose 1-phosphate (R02147, EC 2.4.2.1). Catalysed by purine-nucleoside phosphorylase: punA; purine-nucleoside/S-methyl-5'-thioadenosine phosphorylase / adenosine deaminase: yfiH.
(3) Guanine => Xanthine. Reaction R01676. No gene is listed for this step.
(4) Xanthine => Urate. Reaction R02103 (yagR, yagS, SMD11_5985, yagT), as in step 7 of module M00958.

## Further reactions
- Adenine <=> AMP. AMP + Diphosphate <=> Adenine + 5-Phospho-alpha-D-ribose 1-diphosphate (R00190, EC 2.4.2.7). Catalysed by adenine phosphoribosyltransferase: SMD11_5520.
- Hypoxanthine => IMP. IMP + Diphosphate <=> Hypoxanthine + 5-Phospho-alpha-D-ribose 1-diphosphate (R01132, EC 2.4.2.8). Catalysed by hypoxanthine phosphoribosyltransferase: hprT (SMD11_3047).
- GMP => IMP. IMP + Ammonia + NADP+ <=> GMP + NADPH + H+ (R01134, EC 1.7.1.7). Catalysed by GMP reductase: guaB (SMD11_5565).
- dGTP => Deoxyguanosine. dGTP + H2O <=> Deoxyguanosine + Triphosphate (R01856, EC 3.1.5.1). Catalysed by dGTPase: dgt (SMD11_4666).
- dGMP => Deoxyguanosine. dGMP + H2O <=> Deoxyguanosine + Orthophosphate (R01968, EC 3.1.3.5). Catalysed by 5'-nucleotidase: SMD11_2909; 5'-nucleotidase: nagD.
- Deoxyguanosine <=> Guanine. Deoxyguanosine + Orthophosphate <=> Guanine + 2-Deoxy-D-ribose 1-phosphate (R01969, EC 2.4.2.1). Catalysed by purine-nucleoside phosphorylase: punA.
- Guanine => GMP. GMP + Diphosphate <=> Guanine + 5-Phospho-alpha-D-ribose 1-diphosphate (R01229, EC 2.4.2.8). Catalysed by hypoxanthine phosphoribosyltransferase: hprT.
- dGMP <=> dGDP. ATP + dGMP <=> ADP + dGDP (R02090, EC 2.7.4.8). Catalysed by guanylate kinase: SMD11_5555.
- Cytosine => Uracil. Cytosine + H2O <=> Uracil + Ammonia (R00974, EC 3.5.4.1). Catalysed by cytosine/creatinine deaminase: SMD11_3807; cytosine/creatinine deaminase: SMD11_6434.
- Uracil => UMP. UMP + Diphosphate <=> Uracil + 5-Phospho-alpha-D-ribose 1-diphosphate (R00966, EC 2.4.2.9). Catalysed by uracil phosphoribosyltransferase: upp (SMD11_3218); pyrimidine operon attenuation protein / uracil phosphoribosyltransferase: pyrR (SMD11_5546).
- UMP => Uridine. UMP + H2O <=> Uridine + Orthophosphate (R00963, EC 3.1.3.5). Catalysed by 5'-nucleotidase: SMD11_2909; 5'-nucleotidase: nagD.
- Uridine => UMP. ATP + Uridine <=> ADP + UMP (R00964, EC 2.7.1.48). Catalysed by uridine kinase: SMD11_2589.
- Uridine => UMP. GTP + Uridine <=> GDP + UMP (R00968, EC 2.7.1.48). Catalysed by uridine kinase: SMD11_2589.
- CMP => Cytidine. CMP + H2O <=> Cytidine + Orthophosphate (R00511, EC 3.1.3.5). Catalysed by 5'-nucleotidase: SMD11_2909; 5'-nucleotidase: nagD.
- Cytidine => CMP. ATP + Cytidine <=> ADP + CMP (R00513, EC 2.7.1.48). Catalysed by uridine kinase: SMD11_2589.
- CMP <=> CDP. ATP + CMP <=> ADP + CDP (R00512, EC 2.7.4.25). Catalysed by CMP/dCMP kinase: cmk (SMD11_5245).
- Cytidine => CMP. GTP + Cytidine <=> GDP + CMP (R00517, EC 2.7.1.48). Catalysed by uridine kinase: SMD11_2589.
- Cytidine => Uridine. Cytidine + H2O <=> Uridine + Ammonia (R01878, EC 3.5.4.5). Catalysed by cytidine deaminase: cdd (SMD11_2611).
- dUMP => dUDP. ATP + dUMP <=> ADP + dUDP (R02098, EC 2.7.4.9). Catalysed by dTMP kinase: SMD11_3110.
- dUMP => Deoxyuridine. dUMP + H2O <=> Deoxyuridine + Orthophosphate (R02102, EC 3.1.3.5). Catalysed by 5'-nucleotidase: SMD11_2909; 5'-nucleotidase: nagD.
- Deoxyuridine => dUMP. ATP + Deoxyuridine <=> ADP + dUMP (R02099, EC 2.7.1.21). Catalysed by thymidine kinase: tdk (SMD11_1766).
- dCMP => Deoxycytidine. dCMP + H2O <=> Deoxycytidine + Orthophosphate (R01664, EC 3.1.3.5). Catalysed by 5'-nucleotidase: SMD11_2909; 5'-nucleotidase: nagD.
- dCMP <=> dCDP. ATP + dCMP <=> ADP + dCDP (R01665, EC 2.7.4.25). Catalysed by CMP/dCMP kinase: cmk.
- Deoxycytidine => Deoxyuridine. Deoxycytidine + H2O <=> Deoxyuridine + Ammonia (R02485, EC 3.5.4.5). Catalysed by cytidine deaminase: cdd.
- dCTP => dUTP. dCTP + H2O <=> dUTP + Ammonia (R02325, EC 3.5.4.13). Catalysed by dCTP deaminase: SMD11_3572.
- dTMP => Thymidine. dTMP + H2O <=> Thymidine + Orthophosphate (R01569, EC 3.1.3.5). Catalysed by 5'-nucleotidase: SMD11_2909; 5'-nucleotidase: nagD.
- Thymidine => dTMP. ATP + Thymidine <=> ADP + dTMP (R01567, EC 2.7.1.21). Catalysed by thymidine kinase: tdk.
- Thymidine <=> Thymine. Thymidine + Orthophosphate <=> Thymine + 2-Deoxy-D-ribose 1-phosphate (R01570, EC 2.4.2.4). Catalysed by thymidine phosphorylase: deoA (SMD11_2610).
- dTTP => dTMP. dTTP + H2O <=> dTMP + Diphosphate (R11323, EC 3.6.1.-). Catalysed by nucleoside triphosphate pyrophosphatase: maf (SMD11_2573).
- Adenosine <=> AMP. ATP + Adenosine <=> ADP + AMP (R00185, EC 2.7.1.20). Catalysed by adenosine kinase: SMD11_4902.
- Adenosine <=> Adenine. Adenosine + Orthophosphate <=> Adenine + alpha-D-Ribose 1-phosphate (R01561, EC 2.4.2.1). Catalysed by purine-nucleoside phosphorylase: punA; purine-nucleoside/S-methyl-5'-thioadenosine phosphorylase / adenosine deaminase: yfiH.
- Xanthine => Xanthosine 5'-phosphate. Xanthosine 5'-phosphate + Diphosphate <=> Xanthine + 5-Phospho-alpha-D-ribose 1-diphosphate (R02142, EC 2.4.2.8). Catalysed by hypoxanthine phosphoribosyltransferase: hprT.
- Xanthosine 5'-phosphate => Xanthosine. Xanthosine 5'-phosphate + H2O <=> Xanthosine + Orthophosphate (R02719, EC 3.1.3.5). Catalysed by 5'-nucleotidase: SMD11_2909; 5'-nucleotidase: nagD.
- Xanthosine <=> Xanthine. Xanthosine + Orthophosphate <=> Xanthine + alpha-D-Ribose 1-phosphate (R02297, EC 2.4.2.1). Catalysed by purine-nucleoside phosphorylase: punA.
- UTP => UMP. UTP + H2O <=> UMP + Diphosphate (R00662, EC 3.6.1.-). Catalysed by nucleoside triphosphate pyrophosphatase: maf.
- CTP => CMP. CTP + H2O <=> CMP + Diphosphate (R00515, EC 3.6.1.-). Catalysed by nucleoside triphosphate pyrophosphatase: maf.
- XTP => Xanthosine 5'-phosphate. XTP + H2O <=> Xanthosine 5'-phosphate + Diphosphate (R02720, EC 3.6.1.66). Catalysed by XTP/dITP diphosphohydrolase: rdgB (SMD11_4306).
- dIDP <=> dITP. ATP + dIDP <=> ADP + dITP (R03530, EC 2.7.4.6). Catalysed by nucleoside-diphosphate kinase: SMD11_4533.
- dITP => 2'-Deoxyinosine 5'-phosphate. dITP + H2O <=> 2'-Deoxyinosine 5'-phosphate + Diphosphate (R03531, EC 3.6.1.66). Catalysed by XTP/dITP diphosphohydrolase: rdgB.
- 2'-Deoxyinosine 5'-phosphate => Deoxyinosine. 2'-Deoxyinosine 5'-phosphate + H2O <=> Deoxyinosine + Orthophosphate (R12958, EC 3.1.3.5). Catalysed by 5'-nucleotidase: SMD11_2909; 5'-nucleotidase: nagD.
- Deoxyinosine <=> Hypoxanthine. Deoxyinosine + Orthophosphate <=> Hypoxanthine + 2-Deoxy-D-ribose 1-phosphate (R02748, EC 2.4.2.1). Catalysed by purine-nucleoside phosphorylase: punA.
- IDP <=> ITP. ATP + IDP <=> ADP + ITP (R00722, EC 2.7.4.6). Catalysed by nucleoside-diphosphate kinase: SMD11_4533.
- dAMP <=> dADP. ATP + dAMP <=> ADP + dADP (R01547, EC 2.7.4.3). Catalysed by adenylate kinase: SMD11_3852.
- dAMP => Deoxyadenosine. dAMP + H2O <=> Deoxyadenosine + Orthophosphate (R02088, EC 3.1.3.5). Catalysed by 5'-nucleotidase: SMD11_2909; 5'-nucleotidase: nagD.
- Deoxyadenosine => Deoxyinosine. Deoxyadenosine + H2O <=> Deoxyinosine + Ammonia (R02556, EC 3.5.4.4). Catalysed by adenosine deaminase: SMD11_2597, SMD11_3814.
- Deoxyadenosine <=> Adenine. Deoxyadenosine + Orthophosphate <=> Adenine + 2-Deoxy-D-ribose 1-phosphate (R02557, EC 2.4.2.1). Catalysed by purine-nucleoside phosphorylase: punA.

## Modules complete in this genome
- Adenine ribonucleotide biosynthesis, IMP => ADP,ATP (M00049)
- Guanine ribonucleotide biosynthesis, IMP => GDP,GTP (M00050)
- Pyrimidine ribonucleotide biosynthesis, UMP => UDP/UTP,CDP/CTP (M00052)
- Deoxyribonucleotide biosynthesis, ADP/GDP/CDP/UDP => dATP/dGTP/dCTP/dUTP (M00053)
- Pyrimidine deoxyribonucleotide biosynthesis, UDP => dTTP (M00938)
- Adenine ribonucleotide degradation, AMP => Urate (M00958)
